One subsystem of Path2Models BMID000000141345, a genome-scale metabolic model of Rickettsia rickettsii (strain Iowa): 22 reactions and 18 genes.
The model assigns no subsystems; reactions are grouped by the KEGG pathway of their KEGG reaction, so a group may be only a fragment of its pathway. Arrows are two-way because the pipeline did not curate directions.

- H(+) + oxalatosuccinate(3-) <=> CO(2) + 2-oxoglutarate in the intracellular. oxalosuccinate carboxy-lyase (2-oxoglutarate-forming) (EC 1.1.1.41, 1.1.1.42, 4.1.1.-), encoded by RrIowa_0425.
- 2 H(+) + 2-oxoglutarate + Thiamine diphosphate <=> CO(2) + 3-Carboxy-1-hydroxypropyl-ThPP in the intracellular. R00621 (EC 1.2.4.2), encoded by RrIowa_0282 or RrIowa_0280 or RrIowa_0912 or RrIowa_1449.
- [Dihydrolipoyllysine-residue succinyltransferase] S-succinyldihydrolipoyllysine + Thiamine diphosphate <=> 3-Carboxy-1-hydroxypropyl-ThPP + Enzyme N6-(lipoyl)lysine in the intracellular. R03316 (EC 1.2.4.2), encoded by RrIowa_0282 or RrIowa_0280 or RrIowa_0912 or RrIowa_1449.
- H(+) + [Dihydrolipoyllysine-residue acetyltransferase] S-acetyldihydrolipoyllysine + Thiamine diphosphate <=> 2-Hydroxyethyl-ThPP + Enzyme N6-(lipoyl)lysine in the intracellular. R03270 (EC 1.2.4.1), encoded by RrIowa_0418 or RrIowa_0419 or RrIowa_0826 or RrIowa_0912 or RrIowa_1449.
- H(+) + H(+) + pyruvate + Thiamine diphosphate <=> CO(2) + 2-Hydroxyethyl-ThPP in the intracellular. pyruvate:thiamin diphosphate acetaldehydetransferase (decarboxylating) (EC 1.2.4.1, 2.2.1.6, 4.1.1.1), encoded by RrIowa_0418 or RrIowa_0419 or RrIowa_0826 or RrIowa_0912 or RrIowa_1449.
- H(+) + CO(2) + reduced ferredoxin + acetyl-CoA(4-) <=> CoA + oxidized ferredoxin + pyruvate in the intracellular. pyruvate:ferredoxin 2-oxidoreductase (CoA-acetylating) (EC 1.2.7.-, 1.2.7.1), encoded by RrIowa_0418 or RrIowa_0419 or RrIowa_0826 or RrIowa_0912 or RrIowa_1449.
- 2 H(+) + CO(2) + 2 reduced ferredoxin + succinyl-CoA(5-) <=> CoA + 2 oxidized ferredoxin + 2-oxoglutarate in the intracellular. 2-oxoglutarate:ferredoxin oxidoreductase (decarboxylating) (EC 1.2.7.3), encoded by RrIowa_0280 or RrIowa_0282 or RrIowa_0912 or RrIowa_1449.
- NAD(+) + isocitrate(3-) <=> NADH(2-) + CO(2) + 2-oxoglutarate in the intracellular. Isocitrate:NAD+ oxidoreductase (decarboxylating) (EC 1.1.1.286, 1.1.1.41), encoded by RrIowa_0425.
- H(+) + NADH(2-) + Enzyme N6-(lipoyl)lysine <=> dihydrolipoylprotein + NAD(+) in the intracellular. enzyme N6-(dihydrolipoyl)lysine:NAD+ oxidoreductase (EC 1.8.1.4), encoded by RrIowa_0912 or RrIowa_1449 or RrIowa_0280 or RrIowa_0282 or RrIowa_0418 or RrIowa_0419 or RrIowa_0826.
- dihydrolipoylprotein + acetyl-CoA(4-) <=> CoA + [Dihydrolipoyllysine-residue acetyltransferase] S-acetyldihydrolipoyllysine in the intracellular. acetyl-CoA:enzyme N6-(dihydrolipoyl)lysine S-acetyltransferase (EC 2.3.1.12), encoded by RrIowa_0826 or RrIowa_0418 or RrIowa_0419 or RrIowa_0912 or RrIowa_1449.
- dihydrolipoylprotein + succinyl-CoA(5-) <=> CoA + [Dihydrolipoyllysine-residue succinyltransferase] S-succinyldihydrolipoyllysine in the intracellular. succinyl-CoA:enzyme N6-(dihydrolipoyl)lysine S-succinyltransferase (EC 2.3.1.61), encoded by RrIowa_0280 or RrIowa_0282 or RrIowa_0912 or RrIowa_1449.
- H(+) + NADH(2-) + oxaloacetate <=> NAD(+) + (S)-malate in the intracellular. (S)-malate:NAD+ oxidoreductase (EC 1.1.1.299, 1.1.1.37, 1.1.1.38), encoded by RrIowa_0618.
- H2O + fumarate(2-) <=> (S)-malate in the intracellular. (S)-malate hydro-lyase (fumarate-forming) (EC 4.2.1.2), encoded by RrIowa_1204.
- H(+) + oxalatosuccinate(3-) + NADPH <=> NADP(+) + isocitrate(3-) in the intracellular. Isocitrate:NADP+ oxidoreductase (EC 1.1.1.42), encoded by RrIowa_0425.
- H2O + cis-aconitate(3-) <=> isocitrate(3-) in the intracellular. isocitrate hydro-lyase (cis-aconitate-forming) (EC 4.2.1.3), encoded by RrIowa_1443.
- H2O + cis-aconitate(3-) <=> citrate in the intracellular. citrate hydro-lyase (cis-aconitate-forming) (EC 4.2.1.3, 4.2.1.4), encoded by RrIowa_1443.
- H2O + acetyl-CoA(4-) + oxaloacetate <=> H(+) + CoA + citrate in the intracellular. acetyl-CoA:oxaloacetate C-acetyltransferase (thioester-hydrolysing) (EC 2.3.3.1, 2.3.3.3, 4.1.3.7), encoded by RrIowa_1533.
- CoA + citrate + ATP <=> acetyl-CoA(4-) + oxaloacetate + ADP + phosphate in the intracellular. acetyl-CoA:oxaloacetate C-acetyltransferase [(pro-S)-carboxymethyl-forming, ADP-phosphorylating] (EC 2.3.3.8, 4.1.3.6), encoded by RrIowa_1533.
- ADP + phosphate + succinyl-CoA(5-) <=> CoA + succinate(2-) + ATP in the intracellular. Succinate:CoA ligase (ADP-forming) (EC 6.2.1.4, 6.2.1.5), encoded by RrIowa_0712 or RrIowa_0713.
- H(+) + CoA + succinate(2-) + GTP <=> GDP(2-) + phosphate + succinyl-CoA(5-) in the intracellular. Succinate:CoA ligase (GDP-forming) (EC 6.2.1.4), encoded by RrIowa_0712 or RrIowa_0713.
- H(+) + phosphate + IDP + succinyl-CoA(5-) <=> CoA + succinate(2-) + ITP(3-) in the intracellular. Succinate:CoA ligase (IDP-forming) (EC 6.2.1.4), encoded by RrIowa_0712 or RrIowa_0713.
- succinate(2-) + Ubiquinone <=> Ubiquinol + fumarate(2-) in the intracellular. Succinate:ubiquinone oxidoreductase (EC 1.3.5.1), encoded by RrIowa_0091 or RrIowa_0209 or RrIowa_0210 or RrIowa_0211.

Genes: RrIowa_0418, RrIowa_0419, RrIowa_0826, RrIowa_0912, RrIowa_1449, RrIowa_0280, RrIowa_0282, RrIowa_0712, RrIowa_0713, RrIowa_0425, RrIowa_1204, RrIowa_1443, RrIowa_1533, RrIowa_0618, RrIowa_0091, RrIowa_0209, RrIowa_0210, RrIowa_0211

Subsystem: Citrate cycle (TCA cycle)